One subsystem of Clostridium difficile 630 (csbl/Jenior_CdifficileGENRE_2021), a genome-scale metabolic model of Clostridioides difficile 630: 4 reactions and 3 genes.
The model file names no subsystems; reactions are grouped by the subsystem or pathway that their identifiers have in BiGG, VMH, KEGG or MetaCyc, so a group may be only a fragment of its pathway.

reaction | equation | compartment | EC | gene rule | PMID
5-methyltetrahydrofolate:NAD+ oxidoreductase | NAD + 5-Methyltetrahydrofolate ⇌ NADH + H+ + 5-10-Methylenetetrahydrofolate | cytosol | 1.5.1.20 | 272563.8.peg.759 | -
5,10-methylenetetrahydrofolate:NADP+ oxidoreductase | NADP + 5-10-Methylenetetrahydrofolate ⇌ NADPH + 5-10-Methenyltetrahydrofolate | cytosol | 1.5.1.5 | 272563.8.peg.757 and 272563.8.peg.757 | -
5,10-Methenyltetrahydrofolate 5-hydrolase(decyclizing) | H2O + 5-10-Methenyltetrahydrofolate ⇌ H+ + 10-Formyltetrahydrofolate | cytosol | 3.5.4.9 | - | -
5,6,7,8-Tetrahydrofolate:NADP+ oxidoreductase | NADP + Tetrahydrofolate ⇌ NADPH + H+ + Dihydrofolate | cytosol | 1.5.1.3 | 272563.8.peg.2946 | -

Subsystem: One carbon pool by folate